Amino sugar and nucleotide sugar metabolism in Lactobacillus psittaci DSM 15354
Subsystem of Lactobacillus psittaci DSM 15354 (Tjmoutinho/Lactobacillus), a genome-scale metabolic model of Lactobacillus psittaci DSM 15354. It holds 12 reactions and 9 genes.
The model file names no subsystems; reactions are grouped by the subsystem or pathway that their identifiers have in BiGG, VMH, KEGG or MetaCyc, so a group may be only a fragment of its pathway.

1. CDP-3,6-dideoxy-D-glucose 2-epimerase (rxn02975_c), EC 5.1.3.10
   CDPparatose ⇌ CDPtyvelose  (cytosol)
   Genes: 1122152_._3_._peg_._572

2. N-Acetyl-D-glucosamine-6-phosphate amidohydrolase (rxn01484_c), EC 3.5.1.25
   H2O + N-Acetyl-D-glucosamine 6-phosphate ⇌ Acetate + D-Glucosamine phosphate  (cytosol)
   Genes: 1122152_._3_._peg_._1195

3. D-glucosamine-6-phosphate aminohydrolase (ketol isomerizing) (rxn00552_c), EC 3.5.99.6
   H2O + D-Glucosamine phosphate → NH3 + D-fructose-6-phosphate  (cytosol)
   Genes: 1122152_._3_._peg_._1045

4. D-Glucosamine 1-phosphate 1,6-phosphomutase (rxn01485_c), EC 5.4.2.10
   D-Glucosamine1-phosphate ⇌ D-Glucosamine phosphate  (cytosol)
   Genes: 1122152_._3_._peg_._479

5. UDP-N-acetylmuramate:NADP+ oxidoreductase (rxn02285_c), EC 1.1.1.158, 1.3.1.98
   NADP + UDP-MurNAc ⇌ NADPH + H+ + UDP-N-acetylglucosamine enolpyruvate  (cytosol)
   Genes: 1122152_._3_._peg_._486

6. Phosphoenolpyruvate:UDP-N-acetyl-D-glucosamine 1-carboxyvinyl-transferase (rxn00461_c), EC 2.5.1.7
   UDP-N-acetylglucosamine + Phosphoenolpyruvate ⇌ Phosphate + UDP-N-acetylglucosamine enolpyruvate  (cytosol)
   Genes: 1122152_._3_._peg_._922

7. Acetyl-CoA:D-glucosamine-1-phosphate N-acetyltransferase (rxn03638_c), EC 2.3.1.157
   Acetyl-CoA + D-Glucosamine1-phosphate → CoA + H+ + N-Acetyl-D-glucosamine1-phosphate  (cytosol)
   Genes: 1122152_._3_._peg_._915 and 1122152_._3_._peg_._915

8. UTP:N-acetyl-alpha-D-glucosamine-1-phosphate uridylyltransferase (rxn00293_c), EC 2.7.7.23
   UTP + N-Acetyl-D-glucosamine1-phosphate ⇌ PPi + UDP-N-acetylglucosamine  (cytosol)
   Genes: 1122152_._3_._peg_._915 and 1122152_._3_._peg_._915

9. UDP-N-acetyl-D-glucosamine 2-epimerase (rxn00292_c), EC 3.2.1.183, 5.1.3.14
   H2O + UDP-N-acetylglucosamine → UDP + N-Acetyl-D-mannosamine  (cytosol)
   Genes: 1122152_._3_._peg_._572

10. UDP-N-acetyl-D-glucosamine 4-epimerase (rxn00295_c), EC 5.1.3.2, 5.1.3.7
   UDP-N-acetylglucosamine ⇌ UDP-N-acetyl-D-galactosamine  (cytosol)
   Genes: 1122152_._3_._peg_._1070

11. UDP-N-acetyl-D-glucosamine 2-epimerase (rxn00297_c), EC 5.1.3.14
   UDP-N-acetylglucosamine ⇌ UDP-N-acetyl-D-mannosamine  (cytosol)
   Genes: 1122152_._3_._peg_._572

12. ATP:D-galacturonate 1-phosphotransferase (rxn01455_c), EC 2.7.1.44
   ATP + D-Galacturonate ⇌ ADP + H+ + D-Galacturonate 1-phosphate  (cytosol)
   Genes: 1122152_._3_._peg_._598